One subsystem of AGORA2 Escherichia coli PA35, a genome-scale metabolic model of Escherichia coli PA35, version 2.01: 4 reactions and 4 genes.

1. Adenine Phosphoribosyltransferase, EC 2.4.2.7, 2.4.2.8
   Adenine + 5-Phospho-alpha-D-ribose 1-diphosphate -> AMP + Diphosphate  (cytosol)
   Genes: BC24_RS20090

2. Guanine Phosphoribosyltransferase, EC 2.4.2.22, 2.4.2.7, 2.4.2.8
   Guanine + 5-Phospho-alpha-D-ribose 1-diphosphate -> GMP + Diphosphate  (cytosol)
   Genes: BC24_RS21950 or BC24_RS21265

3. Hypoxanthine Phosphoribosyltransferase (Hypoxanthine), EC 2.4.2.8
   Hypoxanthine + 5-Phospho-alpha-D-ribose 1-diphosphate -> IMP + Diphosphate  (cytosol)
   Genes: BC24_RS21950

4. uracil phosphoribosyltransferase, EC 2.4.2.9
   5-Phospho-alpha-D-ribose 1-diphosphate + uracil -> Diphosphate + UMP  (cytosol)
   Genes: unknown gene and BC24_RS08630

Subsystem: Nucleotide salvage pathway